Cardiolipin Biosynthesis CL(22:5(4Z,7Z,10Z,13Z,16Z)/14:0/22:5(4Z,7Z,10Z,13Z,16Z)/14:0) (SMP0229698)

Organism: Homo sapiens
Category: Metabolite Pathway / Metabolic

Summary:
Cardiolipin (CL) is an important component of the inner mitochondrial membrane where it constitutes about 20% of the total lipid composition. It is essential for the optimal function of numerous enzymes that are involved in mitochondrial energy metabolism (Wikipedia). Cardiolipin biosynthesis occurs mainly in the mitochondria, but there also exists an alternative synthesis route for CDP-diacylglycerol that takes place in the endoplasmic reticulum. This second route may supplement this pathway. All membrane-localized enzymes are coloured dark green in the image. First, dihydroxyacetone phosphate (or glycerone phosphate) from glycolysis is used by the cytosolic enzyme glycerol-3-phosphate dehydrogenase [NAD(+)] to synthesize sn-glycerol 3-phosphate. Second, the mitochondrial outer membrane enzyme glycerol-3-phosphate acyltransferase esterifies an acyl-group to the sn-1 position of sn-glycerol 3-phosphate to form 1-acyl-sn-glycerol 3-phosphate (lysophosphatidic acid or LPA). Third, the enzyme 1-acyl-sn-glycerol-3-phosphate acyltransferase converts LPA into phosphatidic acid (PA or 1,2-diacyl-sn-glycerol 3-phosphate) by esterifying an acyl-group to the sn-2 position of the glycerol backbone. PA is then transferred to the inner mitochondrial membrane to continue cardiolipin synthesis. Fourth, magnesium-dependent phosphatidate cytidylyltransferase catalyzes the conversion of PA into CDP-diacylglycerol. Fifth, CDP-diacylglycerol--glycerol-3-phosphate 3-phosphatidyltransferase synthesizes phosphatidylglycerophosphate (PGP). Sixth, phosphatidylglycerophosphatase and protein-tyrosine phosphatase dephosphorylates PGP to form phosphatidylglycerol (PG). Last, cardiolipin synthase catalyzes the synthesis of cardiolipin by transferring a phosphatidyl group from a second CDP-diacylglycerol to PG. It requires a divalent metal cation cofactor.

Proteins:
Glycerol-3-phosphate dehydrogenase [NAD(+)], cytoplasmic (GPD1, P21695); 1-Acyl-sn-glycerol-3-phosphate acyltransferase epsilon (AGPAT5, Q9NUQ2); Phosphatidate cytidylyltransferase 2 (CDS2, O95674); CDP-diacylglycerol--glycerol-3-phosphate 3-phosphatidyltransferase, mitochondrial (PGS1, Q32NB8); Phosphatidylglycerophosphatase and protein-tyrosine phosphatase 1 (PTPMT1, Q8WUK0); Cardiolipin synthase (CRLS1, Q9UJA2); Glycerol-3-phosphate acyltransferase

Genes in the diagram:
GPAM

Metabolites:
Coenzyme A; Cytidine monophosphate; Cytidine triphosphate; Dihydroxyacetone phosphate; Glycerol 3-phosphate; Hydrogen Ion; LysoPA(22:5(4Z,7Z,10Z,13Z,16Z)/0:0); NAD; NADH; Osbondoyl-CoA; PA(22:5(4Z,7Z,10Z,13Z,16Z)/14:0); PG(16:0/16:0); Phosphate; Pyrophosphate; Tetradecanoyl-CoA ; Water

Reactions among these elements:
1. Dihydroxyacetone phosphate + NADH => Glycerol 3-phosphate + NAD; catalysed by Glycerol-3-phosphate dehydrogenase [NAD(+)], cytoplasmic (GPD1)
2. Osbondoyl-CoA + Glycerol 3-phosphate => Coenzyme A + LysoPA(22:5(4Z,7Z,10Z,13Z,16Z)/0:0); catalysed by Glycerol-3-phosphate acyltransferase (GPAM)

References:
PMID 16678169, PMID 21173190, PMID 22409430, PMID 16460752, PMID 24549054, PMID 7772607, PMID 14702039, PMID 17974005